# Cardiolipin Biosynthesis CL(8:0/a-13:0/14:0/14:0) (SMP0347195)

Organism: Homo sapiens
Category: Metabolite Pathway / Metabolic

## Reactions among these elements
1. Dihydroxyacetone phosphate + NADH => Glycerol 3-phosphate + NAD; enzyme: Glycerol-3-phosphate dehydrogenase [NAD(+)], cytoplasmic (GPD1)
2. Octanoyl-CoA + Glycerol 3-phosphate => Coenzyme A + LysoPA(8:0/0:0); enzyme: Glycerol-3-phosphate acyltransferase (GPAM)
3. LysoPA(8:0/0:0) + Anteisotridecanoyl-CoA => Coenzyme A + PA(8:0/a-13:0); enzyme: 1-Acyl-sn-glycerol-3-phosphate acyltransferase epsilon

## Proteins
Glycerol-3-phosphate dehydrogenase [NAD(+)], cytoplasmic (GPD1, P21695); 1-Acyl-sn-glycerol-3-phosphate acyltransferase epsilon (AGPAT5, Q9NUQ2); Phosphatidate cytidylyltransferase 2 (CDS2, O95674); CDP-diacylglycerol--glycerol-3-phosphate 3-phosphatidyltransferase, mitochondrial (PGS1, Q32NB8); Phosphatidylglycerophosphatase and protein-tyrosine phosphatase 1 (PTPMT1, Q8WUK0); Cardiolipin synthase (CRLS1, Q9UJA2); Glycerol-3-phosphate acyltransferase

## Genes in the diagram
GPAM

## Metabolites
Anteisotridecanoyl-CoA; CDP-DG(14:0/14:0); Coenzyme A; Cytidine monophosphate; Cytidine triphosphate; Dihydroxyacetone phosphate; Glycerol 3-phosphate; Hydrogen Ion; LysoPA(8:0/0:0); NAD; NADH; Octanoyl-CoA; PA(8:0/a-13:0); PG(16:0/16:0); Phosphate; Pyrophosphate; Water

## Summary
Cardiolipin (CL) is an important component of the inner mitochondrial membrane where it constitutes about 20% of the total lipid composition. It is essential for the optimal function of numerous enzymes that are involved in mitochondrial energy metabolism (Wikipedia). Cardiolipin biosynthesis occurs mainly in the mitochondria, but there also exists an alternative synthesis route for CDP-diacylglycerol that takes place in the endoplasmic reticulum. This second route may supplement this pathway. All membrane-localized enzymes are coloured dark green in the image. First, dihydroxyacetone phosphate (or glycerone phosphate) from glycolysis is used by the cytosolic enzyme glycerol-3-phosphate dehydrogenase [NAD(+)] to synthesize sn-glycerol 3-phosphate. Second, the mitochondrial outer membrane enzyme glycerol-3-phosphate acyltransferase esterifies an acyl-group to the sn-1 position of sn-glycerol 3-phosphate to form 1-acyl-sn-glycerol 3-phosphate (lysophosphatidic acid or LPA). Third, the enzyme 1-acyl-sn-glycerol-3-phosphate acyltransferase converts LPA into phosphatidic acid (PA or 1,2-diacyl-sn-glycerol 3-phosphate) by esterifying an acyl-group to the sn-2 position of the glycerol backbone. PA is then transferred to the inner mitochondrial membrane to continue cardiolipin synthesis. Fourth, magnesium-dependent phosphatidate cytidylyltransferase catalyzes the conversion of PA into CDP-diacylglycerol. Fifth, CDP-diacylglycerol--glycerol-3-phosphate 3-phosphatidyltransferase synthesizes phosphatidylglycerophosphate (PGP). Sixth, phosphatidylglycerophosphatase and protein-tyrosine phosphatase dephosphorylates PGP to form phosphatidylglycerol (PG). Last, cardiolipin synthase catalyzes the synthesis of cardiolipin by transferring a phosphatidyl group from a second CDP-diacylglycerol to PG. It requires a divalent metal cation cofactor.

## References
PMID 16678169, PMID 21173190, PMID 22409430, PMID 16460752, PMID 24549054, PMID 7772607, PMID 14702039, PMID 17974005